426430.24 (emmamglass/PATHGENN): Galactose metabolism
Organism: Staphylococcus aureus subsp. aureus str. Newman
13 reactions and 21 genes.
The model file names no subsystems; reactions are grouped by the subsystem or pathway that their identifiers have in BiGG, VMH, KEGG or MetaCyc, so a group may be only a fragment of its pathway.
Gene identifiers with a prefix, such as sac:SACOL0232, appear to be sequence matches in KEGG and can belong to other species.

1. Protein-N(pai)-phosphohistidine:sugar N(pai)-phosphotransferase (rxn06934_c), EC 2.7.1.69
   Dulcose + Protein N-pros-phosphohistidine <=> Galactitol 1-phosphate + Protein histidine  (cytosol)
   Genes: sac:SACOL0232 or sau:SA0236 or sau:SA0237

2. Protein-N(pai)-phosphohistidine:sugar N(pai)-phosphotransferase (rxn15459_c), EC 2.7.1.69
   beta-Lactose + Protein N-pros-phosphohistidine <=> Lactose-6-phosphate + Protein histidine  (cytosol)
   Genes: sau:SA1993 or scv:A4G25_04595 or sav:SAV2190

3. Lactose 6-phosphate 6-phosphogalactohydrolase (rxn02332_c), EC 3.2.1.85
   H2O + Lactose-6-phosphate <=> 6-Phospho-D-galactose + beta-D-Glucose  (cytosol)
   Genes: sax:USA300HOU_2182

4. D-Galactose 6-phosphate ketol-isomerase (rxn02318_c), EC 5.3.1.26
   6-Phospho-D-galactose <=> D-Tagatose 6-phosphate  (cytosol)
   Genes: sam:MW2120 or sau:SA1997

5. CTP:D-Tagatose 6-phosphate 1-phosphotransferase (rxn32803_c), EC 2.7.1.11
   CTP + D-Tagatose 6-phosphate <=> CDP + D-Tagatose 1,6-biphosphate + H+  (cytosol)
   Genes: sah:SaurJH1_1789

6. ITP:D-Tagatose 6-phosphate 1-phosphotransferase (rxn32571_c), EC 2.7.1.11
   ITP + D-Tagatose 6-phosphate <=> IDP + H+ + D-Tagatose 1,6-biphosphate  (cytosol)
   Genes: sah:SaurJH1_1789

7. UTP:D-Tagatose 6-phosphate 1-phosphotransferase (rxn32492_c), EC 2.7.1.11
   UTP + D-Tagatose 6-phosphate <=> UDP + H+ + D-Tagatose 1,6-biphosphate  (cytosol)
   Genes: sah:SaurJH1_1789

8. ATP:D-tagatose-6-phosphate 1-phosphotransferase (rxn33087_c), EC 2.7.1.11, 2.7.1.144, 2.7.1.56
   ATP + D-Tagatose 6-phosphate <=> ADP + H+ + D-Tagatose 1,6-biphosphate  (cytosol)
   Genes: sah:SaurJH1_1789 or sam:MW2119

9. D-Tagatose 1,6-Bisphosphate D-Glyceraldehyde-3-Phosphate-Lyase (Glycerone-Phosphate-Forming) (rxn00787_c), EC 4.1.2.40
   D-Tagatose 1,6-biphosphate <=> Glycerone-phosphate + Glyceraldehyde3-phosphate  (cytosol)
   Genes: sau:SA1994

10. Sucrose Alpha-Glucohydrolase (rxn33488_c), EC 3.2.1.10, 3.2.1.20, 3.2.1.26
   Sucrose + H2O <=> D-Fructose + ALPHA-D-GLUCOSE  (cytosol)
   Genes: dco:SAMEA4475696_1400 or sac:SACOL1551 or sax:USA300HOU_2038

11. Stachyose Fructohydrolase (rxn33560_c), EC 3.2.1.26
   Stachyose + H2O <=> Manninotriose + D-Fructose  (cytosol)
   Genes: sax:USA300HOU_2038

12. Raffinose Fructohydrolase (rxn31954_c), EC 3.2.1.26
   Melitose + H2O <=> Melibiose + D-Fructose  (cytosol)
   Genes: sax:USA300HOU_2038

13. 4-epimerase (rxn38829_c), EC 5.1.3.2
   UDP-glucose <=> UDP-galactose  (cytosol)
   Genes: sac:SACOL0113 or nid:NPIRD3C_0021 or puv:PUV_23990 or sac:SACOL0149 or baco:OXB_0094 or fra:Francci3_0224